Oxidative phosphorylation in Acinetobacter baumannii strain 470.773
Subsystem of iCN718 strain model 470.773, a genome-scale metabolic model of Acinetobacter baumannii strain 470.773. It holds 7 reactions and 30 genes.

1. NADH dehydrogenase (ubiquinone-8 )
   H+ + NADH + Ubiquinone-8 -> NAD+ + Ubiquinol-8  (cytosol)
   Genes: (ABAYE3048 and ABAYE3049 and ABAYE3050 and ABAYE3051 and ABAYE3052 and ABAYE3053 and ABAYE3054 and ABAYE3055 and ABAYE3056 and ABAYE3057 and ABAYE3058 and ABAYE3059 and ABAYE3060) and (ABAYE0977 or ABAYE1736)

2. NADH dehydrogenase (menaquinone-8 & 0 protons)
   H+ + Menaquinone 8 + NADH -> Menaquinol 8 + NAD+  (cytosol)
   Genes: (ABAYE3048 and ABAYE3049 and ABAYE3050 and ABAYE3051 and ABAYE3052 and ABAYE3053 and ABAYE3054 and ABAYE3055 and ABAYE3056 and ABAYE3057 and ABAYE3058 and ABAYE3059 and ABAYE3060) and (ABAYE0977 or ABAYE1736)

3. NADH dehydrogenase (demethylmenaquinone-8 & 0 protons)
   2-Demethylmenaquinone 8 + H+ + NADH -> 2-Demethylmenaquinol 8 + NAD+  (cytosol)
   Genes: (ABAYE3048 and ABAYE3049 and ABAYE3050 and ABAYE3051 and ABAYE3052 and ABAYE3053 and ABAYE3054 and ABAYE3055 and ABAYE3056 and ABAYE3057 and ABAYE3058 and ABAYE3059 and ABAYE3060) and (ABAYE0977 or ABAYE1736)

4. Succinate dehyrdogenase
   FADH2 + Ubiquinone-8 -> FAD + Ubiquinol-8  (cytosol)
   Genes: ABAYE0774 and ABAYE0775 and ABAYE0776 and sdhB

5. Cytochrome oxidase bd (ubiquinol-8: 2 protons)
   2 H+ [cytosol] + 0.5 O2 [cytosol] + Ubiquinol-8 [cytosol] -> H2O [cytosol] + 2 H+ [extracellular space] + Ubiquinone-8 [cytosol]
   Genes: ABAYE1385 and ABAYE1386 and ABAYE1387 and ABAYE1388 and ABAYE1389 and ((ABAYE1636 and ABAYE1637) or (ABAYE2219 and ABAYE2220))

6. Inorganic diphosphatase, EC 3.6.1.1
   H2O + Diphosphate -> H+ + 2 Phosphate  (cytosol)
   Genes: ABAYE3675

7. Polyphosphate kinase
   ATP C10H12N5O13P3 + Phosphate <-> ADP C10H12N5O10P2 + Diphosphate  (cytosol)
   Genes: ABAYE2803

Genes: ABAYE3048, ABAYE3049, ABAYE3050, ABAYE3051, ABAYE3052, ABAYE3053, ABAYE3054, ABAYE3055, ABAYE3056, ABAYE3057, ABAYE3058, ABAYE3059, ABAYE3060, ABAYE0977, ABAYE1736, ABAYE0774, ABAYE0775, ABAYE0776, sdhB, ABAYE1385, ABAYE1386, ABAYE1387, ABAYE1388, ABAYE1389, ABAYE1636, ABAYE1637, ABAYE2219, ABAYE2220, ABAYE3675, ABAYE2803